Vitamin B2 metabolism in Escherichia coli DEC9A
Subsystem of AGORA2 Escherichia coli DEC9A, a genome-scale metabolic model of Escherichia coli DEC9A, version 2.01. It holds 16 reactions and 20 genes.

- D-ribulose 5-phosphate(2-) → 3,4-dihydroxy-2-butanone 4-phosphate + Formate + proton in the cytosol. 3,4-Dihydroxy-2-butanone-4-phosphate synthase (EC 4.1.99.12), encoded by 868175.3.3912_6.peg.
- 4-(1-D-Ribitylamino)-5-aminouracil + 3,4-dihydroxy-2-butanone 4-phosphate → 6,7-Dimethyl-8-(1-D-ribityl)lumazine + 2 Water + hydrogenphosphate in the cytosol. riboflavin synthase (EC 2.5.1.9), encoded by 868175.3.529_8.peg.
- 2 6,7-Dimethyl-8-(1-D-ribityl)lumazine → 4-(1-D-Ribitylamino)-5-aminouracil + Riboflavin in the cytosol. riboflavin synthase (EC 2.5.1.9), encoded by 868175.3.2031_10.peg.
- CTP + Riboflavin ⇌ CDP + FMN + proton in the cytosol. CTP:riboflavin 5-phosphotransferase, encoded by WP_001297158.1.
- FMN + Water → hydrogenphosphate + Riboflavin in the cytosol. Acid Phosphatase (FMN) (EC 3.1.3.2), encoded by WP_000114243.1 or WP_000985541.1.
- ATP + Riboflavin → ADP + FMN + proton in the cytosol. Riboflavin Kinase (EC 2.7.1.26), encoded by 868175.3.53_19_17.peg.
- ATP + FMN + proton → Flavin adenine dinucleotide oxidized + Diphosphate in the cytosol. FMN Adenylyltransferase (EC 2.7.7.2), encoded by 868175.3.53_19_17.peg.
- FMN + proton + Nicotinamide adenine dinucleotide - reduced → Reduced FMN + Nicotinamide adenine dinucleotide in the cytosol. FMN reductase (EC 1.5.1.29), encoded by BF03_RS19480 or WP_001028095.1.
- 2,5-Diamino-6-(ribosylamino)-4-(3H)-pyrimidinone 5-phosphate + Water + proton → 5-Amino-6-(5-phosphoribosylamino)uracil + Ammonium in the cytosol. diaminohydroxyphosphoribosylaminopryrimidine deaminase (25drapp) (EC 3.5.4.26), encoded by 868175.3.528_2_5.peg.
- 5-Amino-6-(5-phosphoribosylamino)uracil + proton + Nicotinamide adenine dinucleotide phosphate - reduced → 5-Amino-6-(5-phosphoribitylamino)uracil + Nicotinamide adenine dinucleotide phosphate in the cytosol. 5-amino-6-(5-phosphoribosylamino)uracil reductase (EC 1.1.1.193), encoded by 868175.3.528_2_5.peg.
- 5-Amino-6-(5-phosphoribitylamino)uracil + Water → 4-(1-D-Ribitylamino)-5-aminouracil + hydrogenphosphate in the cytosol. pyrimidine phosphatase (EC 3.1.3.-), no gene assigned.
- 4 Fe2+ + 4 proton + O2 → 4 Fe3+ + 2 Water in the cytosol. Ferroxidase (EC 1.16.3.1), encoded by BF03_RS20395.
- GTP + 3 Water → 2,5-Diamino-6-hydroxy-4-(5-phosphoribosylamino)-pyrimidine + Formate + 2 proton + Diphosphate in the cytosol. GTP cyclohydrolase II (EC 3.5.4.25), encoded by 868175.3.1622.peg.
- 2,5-Diamino-6-hydroxy-4-(5-phosphoribosylamino)-pyrimidine + Water + proton → 5-Amino-6-(5-phosphoribosylamino)uracil + Ammonium in the cytosol. diaminohydroxyphosphoribosylaminopyrimidine deaminase (EC 3.5.4.26), encoded by (BF03_RS22410 and BF03_RS22410) or (BF03_RS08570 or BF03_RS08565).
- ATP + GTP → AMP + Guanosine 3-diphosphate 5-triphosphate + proton in the cytosol. GTP diphosphokinase (EC 2.7.6.5), encoded by BF03_RS09090 or BF03_RS03530 or WP_000226815.1.
- Water + NMN → hydrogenphosphate + N-Ribosylnicotinamide in the cytosol. 5-Nucleotidase (dTMP) (EC 3.1.3.35, 3.1.3.5, 3.1.3.89), encoded by BF03_RS22055 or BF03_RS0127740.

Genes: WP_000114243.1, WP_000985541.1, 868175.3.528_2_5.peg, 868175.3.3912_6.peg, BF03_RS22410, BF03_RS08570, BF03_RS08565, BF03_RS20395, 868175.3.53_19_17.peg, BF03_RS19480, WP_001028095.1, 868175.3.1622.peg, BF03_RS09090, BF03_RS03530, WP_000226815.1, BF03_RS22055, BF03_RS0127740, WP_001297158.1, 868175.3.529_8.peg, 868175.3.2031_10.peg